Cardiolipin Biosynthesis CL(a-13:0/i-18:0/a-15:0/a-21:0) (SMP0047231, PW048137)

Organism: Homo sapiens
Category: Disease

Description
Cardiolipin (CL) is an important component of the inner mitochondrial membrane where it constitutes about 20% of the total lipid composition. It is essential for the optimal function of numerous enzymes that are involved in mitochondrial energy metabolism. (Wikipedia) Cardiolipin biosynthesis occurs mainly in the mitochondria, but there also exists an alternative synthesis route for CDP-diacylglycerol that takes place in the endoplasmic reticulum. This second route may supplement this pathway. All membrane-localized enzymes are coloured dark green in the image. First, dihydroxyacetone phosphate (or glycerone phosphate) from glycolysis is used by the cytosolic enzyme glycerol-3-phosphate dehydrogenase [NAD(+)] to synthesize sn-glycerol 3-phosphate. Second, the mitochondrial outer membrane enzyme glycerol-3-phosphate acyltransferase esterifies an acyl-group to the sn-1 position of sn-glycerol 3-phosphate to form 1-acyl-sn-glycerol 3-phosphate (lysophosphatidic acid or LPA). Third, the enzyme 1-acyl-sn-glycerol-3-phosphate acyltransferase converts LPA into phosphatidic acid (PA or 1,2-diacyl-sn-glycerol 3-phosphate) by esterifying an acyl-group to the sn-2 position of the glycerol backbone. PA is then transferred to the inner mitochondrial membrane to continue cardiolipin synthesis. Fourth, magnesium-dependent phosphatidate cytidylyltransferase catalyzes the conversion of PA into CDP-diacylglycerol. Fifth, CDP-diacylglycerol--glycerol-3-phosphate 3-phosphatidyltransferase synthesizes phosphatidylglycerophosphate (PGP). Sixth, phosphatidylglycerophosphatase and protein-tyrosine phosphatase dephosphorylates PGP to form phosphatidylglycerol (PG). Last, cardiolipin synthase catalyzes the synthesis of cardiolipin by transferring a phosphatidyl group from a second CDP-diacylglycerol to PG. It requires a divalent metal cation cofactor. Newly synthesized cardiolipins undergo remodeling, a process carried out by the enzyme tafazzin. A mutated tafazzin gene disrupts this post-synthetic remodeling and causes Barth syndrome (BTHS), an X-linked human disease (PMID: 16973164). BTHS patients seem to lack acyl specificity and consequently, many potential cardiolipin species can exist (PMID: 16226238).

Steps
1. NADH + Dihydroxyacetone phosphate + Hydrogen Ion => NAD + Glycerol 3-phosphate; enzyme: Glycerol-3-phosphate dehydrogenase [NAD(+)], cytoplasmic (GPD1)
2. Anteisotridecanoyl-CoA + Glycerol 3-phosphate => Coenzyme A + LPA(a-13:0/0:0); enzyme: Glycerol-3-phosphate acyltransferase 1, mitochondrial (GPAM)
3. Isooctadecanoyl-CoA + LPA(a-13:0/0:0) => Coenzyme A + PA(a-13:0/i-18:0); enzyme: 1-acyl-sn-glycerol-3-phosphate acyltransferase epsilon (AGPAT5)
4. Cytidine triphosphate + PA(a-13:0/i-18:0) => CDP-DG(a-13:0/i-18:0) + Pyrophosphate; enzyme: Phosphatidate cytidylyltransferase 2 (CDS2); EC 2.7.7.41
5. CDP-DG(a-13:0/i-18:0) + Glycerol 3-phosphate => Cytidine monophosphate + PGP(a-13:0/i-18:0); enzyme: CDP-diacylglycerol--glycerol-3-phosphate 3-phosphatidyltransferase, mitochondrial (PGS1); EC 2.7.8.5
6. Water + PGP(a-13:0/i-18:0) => PG(a-13:0/i-18:0) + Phosphate; enzyme: Phosphatidylglycerophosphatase and protein-tyrosine phosphatase 1 (PTPMT1)
7. PG(a-13:0/i-18:0) + CDP-DG(a-15:0/a-21:0) => Cytidine monophosphate + CL(a-13:0/i-18:0/a-15:0/a-21:0); enzyme: Cardiolipin synthase (CRLS1)

Linked pathways
Glycolysis via Dihydroxyacetone phosphate

Proteins
Phosphatidate cytidylyltransferase 2 (CDS2, O95674); Cardiolipin synthase (CRLS1, Q9UJA2); CDP-diacylglycerol--glycerol-3-phosphate 3-phosphatidyltransferase, mitochondrial (PGS1, Q32NB8); Glycerol-3-phosphate acyltransferase 1, mitochondrial (GPAM, Q9HCL2); Glycerol-3-phosphate dehydrogenase [NAD(+)], cytoplasmic (GPD1, P21695); Phosphatidylglycerophosphatase and protein-tyrosine phosphatase 1 (PTPMT1, Q8WUK0); 1-acyl-sn-glycerol-3-phosphate acyltransferase epsilon (AGPAT5, Q9NUQ2)

Metabolites
Anteisotridecanoyl-CoA; CDP-DG(a-13:0/i-18:0); CDP-DG(a-15:0/a-21:0); CL(a-13:0/i-18:0/a-15:0/a-21:0); Coenzyme A; Cytidine monophosphate; Cytidine triphosphate; Dihydroxyacetone phosphate; Glycerol 3-phosphate; Hydrogen Ion; Isooctadecanoyl-CoA; LPA(a-13:0/0:0); NAD; NADH; PA(a-13:0/i-18:0); PG(a-13:0/i-18:0); PGP(a-13:0/i-18:0); Phosphate; Pyrophosphate; Water

References
PMID 16678169, PMID 21173190, PMID 22409430, PMID 18238778, PMID 16460752, PMID 24549054, PMID 7772607, PMID 14702039, PMID 17974005